Reactions with no subsystem in Komagataella phaffii GS115 (part 104 of 129)
Subsystem of modelPP_PHO (edkerk/pcSecYeastSpecies), a genome-scale metabolic model of Komagataella phaffii GS115. It holds 18092 reactions and 849 genes.

15935. r_PAS_chr3_0870_peptide_translation
   1462 H2O + 731 ATP + 731 GTP + 11 L-Tyrosyl-tRNA(Tyr) + 22 L-Alanyl-tRNA(Ala) + 11 L-Arginyl-tRNA(Arg) + 18 L-Asparaginyl-tRNA(Asn) + 5 L-Cysteinyl-tRNA(Cys) + 5 L-Glutaminyl-tRNA(Gln) + 28 Glycyl-tRNA(Gly) + 6 L-Histidyl-tRNA(His) + 30 L-Isoleucyl-tRNA(Ile) + 31 L-Leucyl-tRNA(Leu) + 29 L-Lysine-tRNA (Lys) + 7 L-Methionyl-tRNA (Met) + 11 L-Phenylalanyl-tRNA(Phe) + 23 L-Prolyl-tRNA(Pro) + 20 L-Seryl-tRNA(Ser) + 19 L-Threonyl-tRNA(Thr) + 4 L-Tryptophanyl-tRNA(Trp) + 41 L-Valyl-tRNA(Val) + 19 L-Aspartyl-tRNA(Asp) + 25 L-Glutamyl-tRNA(Glu) => 1462 H+ + 1462 Phosphate + 731 ADP + 731 GDP + 11 tRNA(Tyr) + 22 tRNA(Ala) + 11 tRNA(Arg) + 18 tRNA(Asn) + 5 tRNA(Cys) + 5 tRNA(Gln) + 28 tRNA(Gly) + 6 tRNA(His) + 30 tRNA(Ile) + 31 tRNA(Leu) + 29 tRNA(Lys) + 7 tRNA(Met) + 11 tRNA(Phe) + 23 tRNA(Pro) + 20 tRNA(Ser) + 19 tRNA(Thr) + 4 tRNA(Trp) + 41 tRNA(Val) + 19 tRNA(Asp) + 25 tRNA (Glu) + PAS_chr3_0870_peptide  (cytoplasm)

15936. r_PAS_chr3_0876_peptide_translation
   1542 H2O + 771 ATP + 771 GTP + 15 L-Tyrosyl-tRNA(Tyr) + 30 L-Alanyl-tRNA(Ala) + 13 L-Arginyl-tRNA(Arg) + 7 L-Asparaginyl-tRNA(Asn) + 5 L-Cysteinyl-tRNA(Cys) + 14 L-Glutaminyl-tRNA(Gln) + 30 Glycyl-tRNA(Gly) + 14 L-Histidyl-tRNA(His) + 26 L-Isoleucyl-tRNA(Ile) + 34 L-Leucyl-tRNA(Leu) + 29 L-Lysine-tRNA (Lys) + 6 L-Methionyl-tRNA (Met) + 13 L-Phenylalanyl-tRNA(Phe) + 15 L-Prolyl-tRNA(Pro) + 25 L-Seryl-tRNA(Ser) + 27 L-Threonyl-tRNA(Thr) + 4 L-Tryptophanyl-tRNA(Trp) + 29 L-Valyl-tRNA(Val) + 27 L-Aspartyl-tRNA(Asp) + 22 L-Glutamyl-tRNA(Glu) => 1542 H+ + 1542 Phosphate + 771 ADP + 771 GDP + 15 tRNA(Tyr) + 30 tRNA(Ala) + 13 tRNA(Arg) + 7 tRNA(Asn) + 5 tRNA(Cys) + 14 tRNA(Gln) + 30 tRNA(Gly) + 14 tRNA(His) + 26 tRNA(Ile) + 34 tRNA(Leu) + 29 tRNA(Lys) + 6 tRNA(Met) + 13 tRNA(Phe) + 15 tRNA(Pro) + 25 tRNA(Ser) + 27 tRNA(Thr) + 4 tRNA(Trp) + 29 tRNA(Val) + 27 tRNA(Asp) + 22 tRNA (Glu) + PAS_chr3_0876_peptide  (cytoplasm)

15937. r_PAS_chr3_0881_peptide_translation
   1654 H2O + 827 ATP + 827 GTP + 10 L-Tyrosyl-tRNA(Tyr) + 24 L-Alanyl-tRNA(Ala) + 32 L-Arginyl-tRNA(Arg) + 12 L-Asparaginyl-tRNA(Asn) + 21 L-Glutaminyl-tRNA(Gln) + 21 Glycyl-tRNA(Gly) + 5 L-Histidyl-tRNA(His) + 37 L-Isoleucyl-tRNA(Ile) + 46 L-Leucyl-tRNA(Leu) + 23 L-Lysine-tRNA (Lys) + 8 L-Methionyl-tRNA (Met) + 12 L-Phenylalanyl-tRNA(Phe) + 20 L-Prolyl-tRNA(Pro) + 31 L-Seryl-tRNA(Ser) + 20 L-Threonyl-tRNA(Thr) + 29 L-Valyl-tRNA(Val) + 30 L-Aspartyl-tRNA(Asp) + 32 L-Glutamyl-tRNA(Glu) => 1654 H+ + 1654 Phosphate + 827 ADP + 827 GDP + 10 tRNA(Tyr) + 24 tRNA(Ala) + 32 tRNA(Arg) + 12 tRNA(Asn) + 21 tRNA(Gln) + 21 tRNA(Gly) + 5 tRNA(His) + 37 tRNA(Ile) + 46 tRNA(Leu) + 23 tRNA(Lys) + 8 tRNA(Met) + 12 tRNA(Phe) + 20 tRNA(Pro) + 31 tRNA(Ser) + 20 tRNA(Thr) + 29 tRNA(Val) + 30 tRNA(Asp) + 32 tRNA (Glu) + PAS_chr3_0881_peptide  (cytoplasm)

15938. r_PAS_chr3_0882_peptide_translation
   1902 H2O + 951 ATP + 951 GTP + 23 L-Tyrosyl-tRNA(Tyr) + 15 L-Alanyl-tRNA(Ala) + 12 L-Arginyl-tRNA(Arg) + 23 L-Asparaginyl-tRNA(Asn) + 9 L-Cysteinyl-tRNA(Cys) + 10 L-Glutaminyl-tRNA(Gln) + 21 Glycyl-tRNA(Gly) + 16 L-Histidyl-tRNA(His) + 36 L-Isoleucyl-tRNA(Ile) + 83 L-Leucyl-tRNA(Leu) + 18 L-Lysine-tRNA (Lys) + 11 L-Methionyl-tRNA (Met) + 35 L-Phenylalanyl-tRNA(Phe) + 28 L-Prolyl-tRNA(Pro) + 39 L-Seryl-tRNA(Ser) + 25 L-Threonyl-tRNA(Thr) + 11 L-Tryptophanyl-tRNA(Trp) + 27 L-Valyl-tRNA(Val) + 15 L-Aspartyl-tRNA(Asp) + 18 L-Glutamyl-tRNA(Glu) => 1902 H+ + 1902 Phosphate + 951 ADP + 951 GDP + 23 tRNA(Tyr) + 15 tRNA(Ala) + 12 tRNA(Arg) + 23 tRNA(Asn) + 9 tRNA(Cys) + 10 tRNA(Gln) + 21 tRNA(Gly) + 16 tRNA(His) + 36 tRNA(Ile) + 83 tRNA(Leu) + 18 tRNA(Lys) + 11 tRNA(Met) + 35 tRNA(Phe) + 28 tRNA(Pro) + 39 tRNA(Ser) + 25 tRNA(Thr) + 11 tRNA(Trp) + 27 tRNA(Val) + 15 tRNA(Asp) + 18 tRNA (Glu) + PAS_chr3_0882_peptide  (cytoplasm)

15939. r_PAS_chr3_0887_peptide_translation
   842 H2O + 421 ATP + 421 GTP + 8 L-Tyrosyl-tRNA(Tyr) + 17 L-Alanyl-tRNA(Ala) + 10 L-Arginyl-tRNA(Arg) + 8 L-Asparaginyl-tRNA(Asn) + 2 L-Cysteinyl-tRNA(Cys) + 9 L-Glutaminyl-tRNA(Gln) + 9 Glycyl-tRNA(Gly) + 4 L-Histidyl-tRNA(His) + 22 L-Isoleucyl-tRNA(Ile) + 17 L-Leucyl-tRNA(Leu) + 19 L-Lysine-tRNA (Lys) + 3 L-Methionyl-tRNA (Met) + 7 L-Phenylalanyl-tRNA(Phe) + 8 L-Prolyl-tRNA(Pro) + 10 L-Seryl-tRNA(Ser) + 10 L-Threonyl-tRNA(Thr) + 3 L-Tryptophanyl-tRNA(Trp) + 11 L-Valyl-tRNA(Val) + 13 L-Aspartyl-tRNA(Asp) + 20 L-Glutamyl-tRNA(Glu) => 842 H+ + 842 Phosphate + 421 ADP + 421 GDP + 8 tRNA(Tyr) + 17 tRNA(Ala) + 10 tRNA(Arg) + 8 tRNA(Asn) + 2 tRNA(Cys) + 9 tRNA(Gln) + 9 tRNA(Gly) + 4 tRNA(His) + 22 tRNA(Ile) + 17 tRNA(Leu) + 19 tRNA(Lys) + 3 tRNA(Met) + 7 tRNA(Phe) + 8 tRNA(Pro) + 10 tRNA(Ser) + 10 tRNA(Thr) + 3 tRNA(Trp) + 11 tRNA(Val) + 13 tRNA(Asp) + 20 tRNA (Glu) + PAS_chr3_0887_peptide  (cytoplasm)

15940. r_PAS_chr3_0890_peptide_translation
   1786 H2O + 893 ATP + 893 GTP + 12 L-Tyrosyl-tRNA(Tyr) + 41 L-Alanyl-tRNA(Ala) + 14 L-Arginyl-tRNA(Arg) + 16 L-Asparaginyl-tRNA(Asn) + 10 L-Cysteinyl-tRNA(Cys) + 15 L-Glutaminyl-tRNA(Gln) + 35 Glycyl-tRNA(Gly) + 13 L-Histidyl-tRNA(His) + 32 L-Isoleucyl-tRNA(Ile) + 39 L-Leucyl-tRNA(Leu) + 28 L-Lysine-tRNA (Lys) + 12 L-Methionyl-tRNA (Met) + 19 L-Phenylalanyl-tRNA(Phe) + 14 L-Prolyl-tRNA(Pro) + 26 L-Seryl-tRNA(Ser) + 21 L-Threonyl-tRNA(Thr) + 4 L-Tryptophanyl-tRNA(Trp) + 39 L-Valyl-tRNA(Val) + 29 L-Aspartyl-tRNA(Asp) + 27 L-Glutamyl-tRNA(Glu) => 1786 H+ + 1786 Phosphate + 893 ADP + 893 GDP + 12 tRNA(Tyr) + 41 tRNA(Ala) + 14 tRNA(Arg) + 16 tRNA(Asn) + 10 tRNA(Cys) + 15 tRNA(Gln) + 35 tRNA(Gly) + 13 tRNA(His) + 32 tRNA(Ile) + 39 tRNA(Leu) + 28 tRNA(Lys) + 12 tRNA(Met) + 19 tRNA(Phe) + 14 tRNA(Pro) + 26 tRNA(Ser) + 21 tRNA(Thr) + 4 tRNA(Trp) + 39 tRNA(Val) + 29 tRNA(Asp) + 27 tRNA (Glu) + PAS_chr3_0890_peptide  (cytoplasm)

15941. r_PAS_chr3_0891_peptide_translation
   2842 H2O + 1421 ATP + 1421 GTP + 31 L-Tyrosyl-tRNA(Tyr) + 22 L-Alanyl-tRNA(Ala) + 30 L-Arginyl-tRNA(Arg) + 46 L-Asparaginyl-tRNA(Asn) + 9 L-Cysteinyl-tRNA(Cys) + 18 L-Glutaminyl-tRNA(Gln) + 33 Glycyl-tRNA(Gly) + 17 L-Histidyl-tRNA(His) + 44 L-Isoleucyl-tRNA(Ile) + 94 L-Leucyl-tRNA(Leu) + 28 L-Lysine-tRNA (Lys) + 12 L-Methionyl-tRNA (Met) + 42 L-Phenylalanyl-tRNA(Phe) + 39 L-Prolyl-tRNA(Pro) + 61 L-Seryl-tRNA(Ser) + 45 L-Threonyl-tRNA(Thr) + 11 L-Tryptophanyl-tRNA(Trp) + 38 L-Valyl-tRNA(Val) + 56 L-Aspartyl-tRNA(Asp) + 34 L-Glutamyl-tRNA(Glu) => 2842 H+ + 2842 Phosphate + 1421 ADP + 1421 GDP + 31 tRNA(Tyr) + 22 tRNA(Ala) + 30 tRNA(Arg) + 46 tRNA(Asn) + 9 tRNA(Cys) + 18 tRNA(Gln) + 33 tRNA(Gly) + 17 tRNA(His) + 44 tRNA(Ile) + 94 tRNA(Leu) + 28 tRNA(Lys) + 12 tRNA(Met) + 42 tRNA(Phe) + 39 tRNA(Pro) + 61 tRNA(Ser) + 45 tRNA(Thr) + 11 tRNA(Trp) + 38 tRNA(Val) + 56 tRNA(Asp) + 34 tRNA (Glu) + PAS_chr3_0891_peptide  (cytoplasm)

15942. r_PAS_chr3_0899_peptide_translation
   1422 H2O + 711 ATP + 711 GTP + 10 L-Tyrosyl-tRNA(Tyr) + 25 L-Alanyl-tRNA(Ala) + 15 L-Arginyl-tRNA(Arg) + 12 L-Asparaginyl-tRNA(Asn) + 5 L-Cysteinyl-tRNA(Cys) + 10 L-Glutaminyl-tRNA(Gln) + 30 Glycyl-tRNA(Gly) + 8 L-Histidyl-tRNA(His) + 33 L-Isoleucyl-tRNA(Ile) + 42 L-Leucyl-tRNA(Leu) + 15 L-Lysine-tRNA (Lys) + 5 L-Methionyl-tRNA (Met) + 9 L-Phenylalanyl-tRNA(Phe) + 26 L-Prolyl-tRNA(Pro) + 24 L-Seryl-tRNA(Ser) + 23 L-Threonyl-tRNA(Thr) + 2 L-Tryptophanyl-tRNA(Trp) + 21 L-Valyl-tRNA(Val) + 19 L-Aspartyl-tRNA(Asp) + 21 L-Glutamyl-tRNA(Glu) => 1422 H+ + 1422 Phosphate + 711 ADP + 711 GDP + 10 tRNA(Tyr) + 25 tRNA(Ala) + 15 tRNA(Arg) + 12 tRNA(Asn) + 5 tRNA(Cys) + 10 tRNA(Gln) + 30 tRNA(Gly) + 8 tRNA(His) + 33 tRNA(Ile) + 42 tRNA(Leu) + 15 tRNA(Lys) + 5 tRNA(Met) + 9 tRNA(Phe) + 26 tRNA(Pro) + 24 tRNA(Ser) + 23 tRNA(Thr) + 2 tRNA(Trp) + 21 tRNA(Val) + 19 tRNA(Asp) + 21 tRNA (Glu) + PAS_chr3_0899_peptide  (cytoplasm)

15943. r_PAS_chr3_0906_peptide_translation
   978 H2O + 489 ATP + 489 GTP + 6 L-Tyrosyl-tRNA(Tyr) + 18 L-Alanyl-tRNA(Ala) + 14 L-Arginyl-tRNA(Arg) + 7 L-Asparaginyl-tRNA(Asn) + L-Cysteinyl-tRNA(Cys) + 6 L-Glutaminyl-tRNA(Gln) + 15 Glycyl-tRNA(Gly) + 4 L-Histidyl-tRNA(His) + 22 L-Isoleucyl-tRNA(Ile) + 16 L-Leucyl-tRNA(Leu) + 17 L-Lysine-tRNA (Lys) + 4 L-Methionyl-tRNA (Met) + 15 L-Phenylalanyl-tRNA(Phe) + 14 L-Prolyl-tRNA(Pro) + 18 L-Seryl-tRNA(Ser) + 17 L-Threonyl-tRNA(Thr) + 3 L-Tryptophanyl-tRNA(Trp) + 16 L-Valyl-tRNA(Val) + 14 L-Aspartyl-tRNA(Asp) + 17 L-Glutamyl-tRNA(Glu) => 978 H+ + 978 Phosphate + 489 ADP + 489 GDP + 6 tRNA(Tyr) + 18 tRNA(Ala) + 14 tRNA(Arg) + 7 tRNA(Asn) + tRNA(Cys) + 6 tRNA(Gln) + 15 tRNA(Gly) + 4 tRNA(His) + 22 tRNA(Ile) + 16 tRNA(Leu) + 17 tRNA(Lys) + 4 tRNA(Met) + 15 tRNA(Phe) + 14 tRNA(Pro) + 18 tRNA(Ser) + 17 tRNA(Thr) + 3 tRNA(Trp) + 16 tRNA(Val) + 14 tRNA(Asp) + 17 tRNA (Glu) + PAS_chr3_0906_peptide  (cytoplasm)

15944. r_PAS_chr3_0907_peptide_translation
   350 H2O + 175 ATP + 175 GTP + L-Tyrosyl-tRNA(Tyr) + 8 L-Alanyl-tRNA(Ala) + 5 L-Arginyl-tRNA(Arg) + 3 L-Asparaginyl-tRNA(Asn) + 7 L-Glutaminyl-tRNA(Gln) + 7 Glycyl-tRNA(Gly) + 3 L-Histidyl-tRNA(His) + 5 L-Isoleucyl-tRNA(Ile) + 7 L-Leucyl-tRNA(Leu) + 4 L-Lysine-tRNA (Lys) + 2 L-Methionyl-tRNA (Met) + 11 L-Phenylalanyl-tRNA(Phe) + 5 L-Prolyl-tRNA(Pro) + 3 L-Seryl-tRNA(Ser) + 3 L-Threonyl-tRNA(Thr) + 2 L-Tryptophanyl-tRNA(Trp) + 5 L-Valyl-tRNA(Val) + 3 L-Aspartyl-tRNA(Asp) + 3 L-Glutamyl-tRNA(Glu) => 350 H+ + 350 Phosphate + 175 ADP + 175 GDP + tRNA(Tyr) + 8 tRNA(Ala) + 5 tRNA(Arg) + 3 tRNA(Asn) + 7 tRNA(Gln) + 7 tRNA(Gly) + 3 tRNA(His) + 5 tRNA(Ile) + 7 tRNA(Leu) + 4 tRNA(Lys) + 2 tRNA(Met) + 11 tRNA(Phe) + 5 tRNA(Pro) + 3 tRNA(Ser) + 3 tRNA(Thr) + 2 tRNA(Trp) + 5 tRNA(Val) + 3 tRNA(Asp) + 3 tRNA (Glu) + PAS_chr3_0907_peptide  (cytoplasm)

15945. r_PAS_chr3_0911_peptide_translation
   302 H2O + 151 ATP + 151 GTP + 4 L-Tyrosyl-tRNA(Tyr) + 4 L-Alanyl-tRNA(Ala) + L-Arginyl-tRNA(Arg) + 6 L-Asparaginyl-tRNA(Asn) + 2 L-Cysteinyl-tRNA(Cys) + 2 L-Glutaminyl-tRNA(Gln) + 7 Glycyl-tRNA(Gly) + 3 L-Histidyl-tRNA(His) + 2 L-Isoleucyl-tRNA(Ile) + 6 L-Leucyl-tRNA(Leu) + 8 L-Lysine-tRNA (Lys) + 2 L-Methionyl-tRNA (Met) + 2 L-Phenylalanyl-tRNA(Phe) + 5 L-Prolyl-tRNA(Pro) + 5 L-Seryl-tRNA(Ser) + 5 L-Threonyl-tRNA(Thr) + 3 L-Tryptophanyl-tRNA(Trp) + 4 L-Valyl-tRNA(Val) + 4 L-Glutamyl-tRNA(Glu) => 302 H+ + 302 Phosphate + 151 ADP + 151 GDP + 4 tRNA(Tyr) + 4 tRNA(Ala) + tRNA(Arg) + 6 tRNA(Asn) + 2 tRNA(Cys) + 2 tRNA(Gln) + 7 tRNA(Gly) + 3 tRNA(His) + 2 tRNA(Ile) + 6 tRNA(Leu) + 8 tRNA(Lys) + 2 tRNA(Met) + 2 tRNA(Phe) + 5 tRNA(Pro) + 5 tRNA(Ser) + 5 tRNA(Thr) + 3 tRNA(Trp) + 4 tRNA(Val) + 4 tRNA (Glu) + PAS_chr3_0911_peptide  (cytoplasm)

15946. r_PAS_chr3_0915_peptide_translation
   1206 H2O + 603 ATP + 603 GTP + 11 L-Tyrosyl-tRNA(Tyr) + 21 L-Alanyl-tRNA(Ala) + 8 L-Arginyl-tRNA(Arg) + 16 L-Asparaginyl-tRNA(Asn) + 6 L-Cysteinyl-tRNA(Cys) + 7 L-Glutaminyl-tRNA(Gln) + 28 Glycyl-tRNA(Gly) + 4 L-Histidyl-tRNA(His) + 26 L-Isoleucyl-tRNA(Ile) + 27 L-Leucyl-tRNA(Leu) + 25 L-Lysine-tRNA (Lys) + 6 L-Methionyl-tRNA (Met) + 9 L-Phenylalanyl-tRNA(Phe) + 7 L-Prolyl-tRNA(Pro) + 23 L-Seryl-tRNA(Ser) + 15 L-Threonyl-tRNA(Thr) + 6 L-Tryptophanyl-tRNA(Trp) + 19 L-Valyl-tRNA(Val) + 17 L-Aspartyl-tRNA(Asp) + 20 L-Glutamyl-tRNA(Glu) => 1206 H+ + 1206 Phosphate + 603 ADP + 603 GDP + 11 tRNA(Tyr) + 21 tRNA(Ala) + 8 tRNA(Arg) + 16 tRNA(Asn) + 6 tRNA(Cys) + 7 tRNA(Gln) + 28 tRNA(Gly) + 4 tRNA(His) + 26 tRNA(Ile) + 27 tRNA(Leu) + 25 tRNA(Lys) + 6 tRNA(Met) + 9 tRNA(Phe) + 7 tRNA(Pro) + 23 tRNA(Ser) + 15 tRNA(Thr) + 6 tRNA(Trp) + 19 tRNA(Val) + 17 tRNA(Asp) + 20 tRNA (Glu) + PAS_chr3_0915_peptide  (cytoplasm)

15947. r_PAS_chr3_0916_peptide_translation
   1322 H2O + 661 ATP + 661 GTP + 15 L-Tyrosyl-tRNA(Tyr) + 31 L-Alanyl-tRNA(Ala) + 5 L-Arginyl-tRNA(Arg) + 19 L-Asparaginyl-tRNA(Asn) + 4 L-Cysteinyl-tRNA(Cys) + 7 L-Glutaminyl-tRNA(Gln) + 16 Glycyl-tRNA(Gly) + 30 L-Isoleucyl-tRNA(Ile) + 34 L-Leucyl-tRNA(Leu) + 22 L-Lysine-tRNA (Lys) + 11 L-Methionyl-tRNA (Met) + 26 L-Phenylalanyl-tRNA(Phe) + 8 L-Prolyl-tRNA(Pro) + 35 L-Seryl-tRNA(Ser) + 21 L-Threonyl-tRNA(Thr) + 5 L-Tryptophanyl-tRNA(Trp) + 24 L-Valyl-tRNA(Val) + 10 L-Aspartyl-tRNA(Asp) + 7 L-Glutamyl-tRNA(Glu) => 1322 H+ + 1322 Phosphate + 661 ADP + 661 GDP + 15 tRNA(Tyr) + 31 tRNA(Ala) + 5 tRNA(Arg) + 19 tRNA(Asn) + 4 tRNA(Cys) + 7 tRNA(Gln) + 16 tRNA(Gly) + 30 tRNA(Ile) + 34 tRNA(Leu) + 22 tRNA(Lys) + 11 tRNA(Met) + 26 tRNA(Phe) + 8 tRNA(Pro) + 35 tRNA(Ser) + 21 tRNA(Thr) + 5 tRNA(Trp) + 24 tRNA(Val) + 10 tRNA(Asp) + 7 tRNA (Glu) + PAS_chr3_0916_peptide  (cytoplasm)

15948. r_PAS_chr3_0918_peptide_translation
   2410 H2O + 1205 ATP + 1205 GTP + 18 L-Tyrosyl-tRNA(Tyr) + 43 L-Alanyl-tRNA(Ala) + 31 L-Arginyl-tRNA(Arg) + 22 L-Asparaginyl-tRNA(Asn) + 4 L-Cysteinyl-tRNA(Cys) + 26 L-Glutaminyl-tRNA(Gln) + 36 Glycyl-tRNA(Gly) + 12 L-Histidyl-tRNA(His) + 31 L-Isoleucyl-tRNA(Ile) + 73 L-Leucyl-tRNA(Leu) + 46 L-Lysine-tRNA (Lys) + 15 L-Methionyl-tRNA (Met) + 22 L-Phenylalanyl-tRNA(Phe) + 22 L-Prolyl-tRNA(Pro) + 45 L-Seryl-tRNA(Ser) + 30 L-Threonyl-tRNA(Thr) + 4 L-Tryptophanyl-tRNA(Trp) + 39 L-Valyl-tRNA(Val) + 41 L-Aspartyl-tRNA(Asp) + 42 L-Glutamyl-tRNA(Glu) => 2410 H+ + 2410 Phosphate + 1205 ADP + 1205 GDP + 18 tRNA(Tyr) + 43 tRNA(Ala) + 31 tRNA(Arg) + 22 tRNA(Asn) + 4 tRNA(Cys) + 26 tRNA(Gln) + 36 tRNA(Gly) + 12 tRNA(His) + 31 tRNA(Ile) + 73 tRNA(Leu) + 46 tRNA(Lys) + 15 tRNA(Met) + 22 tRNA(Phe) + 22 tRNA(Pro) + 45 tRNA(Ser) + 30 tRNA(Thr) + 4 tRNA(Trp) + 39 tRNA(Val) + 41 tRNA(Asp) + 42 tRNA (Glu) + PAS_chr3_0918_peptide  (cytoplasm)

15949. r_PAS_chr3_0922_peptide_translation
   2462 H2O + 1231 ATP + 1231 GTP + 32 L-Tyrosyl-tRNA(Tyr) + 28 L-Alanyl-tRNA(Ala) + 26 L-Arginyl-tRNA(Arg) + 32 L-Asparaginyl-tRNA(Asn) + 8 L-Cysteinyl-tRNA(Cys) + 23 L-Glutaminyl-tRNA(Gln) + 33 Glycyl-tRNA(Gly) + 15 L-Histidyl-tRNA(His) + 31 L-Isoleucyl-tRNA(Ile) + 62 L-Leucyl-tRNA(Leu) + 37 L-Lysine-tRNA (Lys) + 11 L-Methionyl-tRNA (Met) + 37 L-Phenylalanyl-tRNA(Phe) + 27 L-Prolyl-tRNA(Pro) + 46 L-Seryl-tRNA(Ser) + 26 L-Threonyl-tRNA(Thr) + 13 L-Tryptophanyl-tRNA(Trp) + 41 L-Valyl-tRNA(Val) + 44 L-Aspartyl-tRNA(Asp) + 43 L-Glutamyl-tRNA(Glu) => 2462 H+ + 2462 Phosphate + 1231 ADP + 1231 GDP + 32 tRNA(Tyr) + 28 tRNA(Ala) + 26 tRNA(Arg) + 32 tRNA(Asn) + 8 tRNA(Cys) + 23 tRNA(Gln) + 33 tRNA(Gly) + 15 tRNA(His) + 31 tRNA(Ile) + 62 tRNA(Leu) + 37 tRNA(Lys) + 11 tRNA(Met) + 37 tRNA(Phe) + 27 tRNA(Pro) + 46 tRNA(Ser) + 26 tRNA(Thr) + 13 tRNA(Trp) + 41 tRNA(Val) + 44 tRNA(Asp) + 43 tRNA (Glu) + PAS_chr3_0922_peptide  (cytoplasm)

15950. r_PAS_chr3_0929_peptide_translation
   5806 H2O + 2903 ATP + 2903 GTP + 60 L-Tyrosyl-tRNA(Tyr) + 70 L-Alanyl-tRNA(Ala) + 57 L-Arginyl-tRNA(Arg) + 80 L-Asparaginyl-tRNA(Asn) + 10 L-Cysteinyl-tRNA(Cys) + 58 L-Glutaminyl-tRNA(Gln) + 61 Glycyl-tRNA(Gly) + 27 L-Histidyl-tRNA(His) + 120 L-Isoleucyl-tRNA(Ile) + 157 L-Leucyl-tRNA(Leu) + 91 L-Lysine-tRNA (Lys) + 19 L-Methionyl-tRNA (Met) + 75 L-Phenylalanyl-tRNA(Phe) + 59 L-Prolyl-tRNA(Pro) + 116 L-Seryl-tRNA(Ser) + 73 L-Threonyl-tRNA(Thr) + 20 L-Tryptophanyl-tRNA(Trp) + 91 L-Valyl-tRNA(Val) + 109 L-Aspartyl-tRNA(Asp) + 98 L-Glutamyl-tRNA(Glu) => 5806 H+ + 5806 Phosphate + 2903 ADP + 2903 GDP + 60 tRNA(Tyr) + 70 tRNA(Ala) + 57 tRNA(Arg) + 80 tRNA(Asn) + 10 tRNA(Cys) + 58 tRNA(Gln) + 61 tRNA(Gly) + 27 tRNA(His) + 120 tRNA(Ile) + 157 tRNA(Leu) + 91 tRNA(Lys) + 19 tRNA(Met) + 75 tRNA(Phe) + 59 tRNA(Pro) + 116 tRNA(Ser) + 73 tRNA(Thr) + 20 tRNA(Trp) + 91 tRNA(Val) + 109 tRNA(Asp) + 98 tRNA (Glu) + PAS_chr3_0929_peptide  (cytoplasm)

15951. r_PAS_chr3_0932_peptide_translation
   1466 H2O + 733 ATP + 733 GTP + 17 L-Tyrosyl-tRNA(Tyr) + 35 L-Alanyl-tRNA(Ala) + 14 L-Arginyl-tRNA(Arg) + 18 L-Asparaginyl-tRNA(Asn) + 2 L-Cysteinyl-tRNA(Cys) + 11 L-Glutaminyl-tRNA(Gln) + 31 Glycyl-tRNA(Gly) + 11 L-Histidyl-tRNA(His) + 21 L-Isoleucyl-tRNA(Ile) + 32 L-Leucyl-tRNA(Leu) + 31 L-Lysine-tRNA (Lys) + 5 L-Methionyl-tRNA (Met) + 7 L-Phenylalanyl-tRNA(Phe) + 14 L-Prolyl-tRNA(Pro) + 12 L-Seryl-tRNA(Ser) + 18 L-Threonyl-tRNA(Thr) + 5 L-Tryptophanyl-tRNA(Trp) + 35 L-Valyl-tRNA(Val) + 23 L-Aspartyl-tRNA(Asp) + 24 L-Glutamyl-tRNA(Glu) => 1466 H+ + 1466 Phosphate + 733 ADP + 733 GDP + 17 tRNA(Tyr) + 35 tRNA(Ala) + 14 tRNA(Arg) + 18 tRNA(Asn) + 2 tRNA(Cys) + 11 tRNA(Gln) + 31 tRNA(Gly) + 11 tRNA(His) + 21 tRNA(Ile) + 32 tRNA(Leu) + 31 tRNA(Lys) + 5 tRNA(Met) + 7 tRNA(Phe) + 14 tRNA(Pro) + 12 tRNA(Ser) + 18 tRNA(Thr) + 5 tRNA(Trp) + 35 tRNA(Val) + 23 tRNA(Asp) + 24 tRNA (Glu) + PAS_chr3_0932_peptide  (cytoplasm)

15952. r_PAS_chr3_0936_peptide_translation
   1474 H2O + 737 ATP + 737 GTP + 6 L-Tyrosyl-tRNA(Tyr) + 24 L-Alanyl-tRNA(Ala) + 23 L-Arginyl-tRNA(Arg) + 16 L-Asparaginyl-tRNA(Asn) + 6 L-Cysteinyl-tRNA(Cys) + 11 L-Glutaminyl-tRNA(Gln) + 33 Glycyl-tRNA(Gly) + 12 L-Histidyl-tRNA(His) + 29 L-Isoleucyl-tRNA(Ile) + 34 L-Leucyl-tRNA(Leu) + 23 L-Lysine-tRNA (Lys) + 7 L-Methionyl-tRNA (Met) + 10 L-Phenylalanyl-tRNA(Phe) + 17 L-Prolyl-tRNA(Pro) + 22 L-Seryl-tRNA(Ser) + 18 L-Threonyl-tRNA(Thr) + 3 L-Tryptophanyl-tRNA(Trp) + 23 L-Valyl-tRNA(Val) + 27 L-Aspartyl-tRNA(Asp) + 24 L-Glutamyl-tRNA(Glu) => 1474 H+ + 1474 Phosphate + 737 ADP + 737 GDP + 6 tRNA(Tyr) + 24 tRNA(Ala) + 23 tRNA(Arg) + 16 tRNA(Asn) + 6 tRNA(Cys) + 11 tRNA(Gln) + 33 tRNA(Gly) + 12 tRNA(His) + 29 tRNA(Ile) + 34 tRNA(Leu) + 23 tRNA(Lys) + 7 tRNA(Met) + 10 tRNA(Phe) + 17 tRNA(Pro) + 22 tRNA(Ser) + 18 tRNA(Thr) + 3 tRNA(Trp) + 23 tRNA(Val) + 27 tRNA(Asp) + 24 tRNA (Glu) + PAS_chr3_0936_peptide  (cytoplasm)

15953. r_PAS_chr3_0937_peptide_translation
   2022 H2O + 1011 ATP + 1011 GTP + 19 L-Tyrosyl-tRNA(Tyr) + 35 L-Alanyl-tRNA(Ala) + 22 L-Arginyl-tRNA(Arg) + 34 L-Asparaginyl-tRNA(Asn) + 4 L-Cysteinyl-tRNA(Cys) + 19 L-Glutaminyl-tRNA(Gln) + 27 Glycyl-tRNA(Gly) + 7 L-Histidyl-tRNA(His) + 29 L-Isoleucyl-tRNA(Ile) + 49 L-Leucyl-tRNA(Leu) + 33 L-Lysine-tRNA (Lys) + 9 L-Methionyl-tRNA (Met) + 28 L-Phenylalanyl-tRNA(Phe) + 23 L-Prolyl-tRNA(Pro) + 45 L-Seryl-tRNA(Ser) + 20 L-Threonyl-tRNA(Thr) + 2 L-Tryptophanyl-tRNA(Trp) + 35 L-Valyl-tRNA(Val) + 33 L-Aspartyl-tRNA(Asp) + 32 L-Glutamyl-tRNA(Glu) => 2022 H+ + 2022 Phosphate + 1011 ADP + 1011 GDP + 19 tRNA(Tyr) + 35 tRNA(Ala) + 22 tRNA(Arg) + 34 tRNA(Asn) + 4 tRNA(Cys) + 19 tRNA(Gln) + 27 tRNA(Gly) + 7 tRNA(His) + 29 tRNA(Ile) + 49 tRNA(Leu) + 33 tRNA(Lys) + 9 tRNA(Met) + 28 tRNA(Phe) + 23 tRNA(Pro) + 45 tRNA(Ser) + 20 tRNA(Thr) + 2 tRNA(Trp) + 35 tRNA(Val) + 33 tRNA(Asp) + 32 tRNA (Glu) + PAS_chr3_0937_peptide  (cytoplasm)

15954. r_PAS_chr3_0939_peptide_translation
   1446 H2O + 723 ATP + 723 GTP + 17 L-Tyrosyl-tRNA(Tyr) + 24 L-Alanyl-tRNA(Ala) + 11 L-Arginyl-tRNA(Arg) + 15 L-Asparaginyl-tRNA(Asn) + 4 L-Cysteinyl-tRNA(Cys) + 12 L-Glutaminyl-tRNA(Gln) + 11 Glycyl-tRNA(Gly) + 19 L-Histidyl-tRNA(His) + 19 L-Isoleucyl-tRNA(Ile) + 45 L-Leucyl-tRNA(Leu) + 20 L-Lysine-tRNA (Lys) + 7 L-Methionyl-tRNA (Met) + 27 L-Phenylalanyl-tRNA(Phe) + 23 L-Prolyl-tRNA(Pro) + 24 L-Seryl-tRNA(Ser) + 22 L-Threonyl-tRNA(Thr) + 7 L-Tryptophanyl-tRNA(Trp) + 25 L-Valyl-tRNA(Val) + 15 L-Aspartyl-tRNA(Asp) + 14 L-Glutamyl-tRNA(Glu) => 1446 H+ + 1446 Phosphate + 723 ADP + 723 GDP + 17 tRNA(Tyr) + 24 tRNA(Ala) + 11 tRNA(Arg) + 15 tRNA(Asn) + 4 tRNA(Cys) + 12 tRNA(Gln) + 11 tRNA(Gly) + 19 tRNA(His) + 19 tRNA(Ile) + 45 tRNA(Leu) + 20 tRNA(Lys) + 7 tRNA(Met) + 27 tRNA(Phe) + 23 tRNA(Pro) + 24 tRNA(Ser) + 22 tRNA(Thr) + 7 tRNA(Trp) + 25 tRNA(Val) + 15 tRNA(Asp) + 14 tRNA (Glu) + PAS_chr3_0939_peptide  (cytoplasm)

15955. r_PAS_chr3_0942_peptide_translation
   450 H2O + 225 ATP + 225 GTP + 3 L-Tyrosyl-tRNA(Tyr) + 7 L-Alanyl-tRNA(Ala) + 5 L-Arginyl-tRNA(Arg) + 6 L-Asparaginyl-tRNA(Asn) + 9 L-Cysteinyl-tRNA(Cys) + 8 L-Glutaminyl-tRNA(Gln) + 8 Glycyl-tRNA(Gly) + L-Histidyl-tRNA(His) + 4 L-Isoleucyl-tRNA(Ile) + 6 L-Leucyl-tRNA(Leu) + 6 L-Lysine-tRNA (Lys) + 7 L-Methionyl-tRNA (Met) + 6 L-Phenylalanyl-tRNA(Phe) + 6 L-Prolyl-tRNA(Pro) + 4 L-Seryl-tRNA(Ser) + 6 L-Threonyl-tRNA(Thr) + 2 L-Tryptophanyl-tRNA(Trp) + 5 L-Valyl-tRNA(Val) + 9 L-Aspartyl-tRNA(Asp) + 4 L-Glutamyl-tRNA(Glu) => 450 H+ + 450 Phosphate + 225 ADP + 225 GDP + 3 tRNA(Tyr) + 7 tRNA(Ala) + 5 tRNA(Arg) + 6 tRNA(Asn) + 9 tRNA(Cys) + 8 tRNA(Gln) + 8 tRNA(Gly) + tRNA(His) + 4 tRNA(Ile) + 6 tRNA(Leu) + 6 tRNA(Lys) + 7 tRNA(Met) + 6 tRNA(Phe) + 6 tRNA(Pro) + 4 tRNA(Ser) + 6 tRNA(Thr) + 2 tRNA(Trp) + 5 tRNA(Val) + 9 tRNA(Asp) + 4 tRNA (Glu) + PAS_chr3_0942_peptide  (cytoplasm)

15956. r_PAS_chr3_0943_peptide_translation
   1306 H2O + 653 ATP + 653 GTP + 9 L-Tyrosyl-tRNA(Tyr) + 19 L-Alanyl-tRNA(Ala) + 23 L-Arginyl-tRNA(Arg) + 12 L-Asparaginyl-tRNA(Asn) + 3 L-Cysteinyl-tRNA(Cys) + 13 L-Glutaminyl-tRNA(Gln) + 24 Glycyl-tRNA(Gly) + 13 L-Histidyl-tRNA(His) + 16 L-Isoleucyl-tRNA(Ile) + 28 L-Leucyl-tRNA(Leu) + 16 L-Lysine-tRNA (Lys) + 7 L-Methionyl-tRNA (Met) + 18 L-Phenylalanyl-tRNA(Phe) + 18 L-Prolyl-tRNA(Pro) + 21 L-Seryl-tRNA(Ser) + 15 L-Threonyl-tRNA(Thr) + 8 L-Tryptophanyl-tRNA(Trp) + 15 L-Valyl-tRNA(Val) + 24 L-Aspartyl-tRNA(Asp) + 24 L-Glutamyl-tRNA(Glu) => 1306 H+ + 1306 Phosphate + 653 ADP + 653 GDP + 9 tRNA(Tyr) + 19 tRNA(Ala) + 23 tRNA(Arg) + 12 tRNA(Asn) + 3 tRNA(Cys) + 13 tRNA(Gln) + 24 tRNA(Gly) + 13 tRNA(His) + 16 tRNA(Ile) + 28 tRNA(Leu) + 16 tRNA(Lys) + 7 tRNA(Met) + 18 tRNA(Phe) + 18 tRNA(Pro) + 21 tRNA(Ser) + 15 tRNA(Thr) + 8 tRNA(Trp) + 15 tRNA(Val) + 24 tRNA(Asp) + 24 tRNA (Glu) + PAS_chr3_0943_peptide  (cytoplasm)

15957. r_PAS_chr3_0944_peptide_translation
   866 H2O + 433 ATP + 433 GTP + 8 L-Tyrosyl-tRNA(Tyr) + 7 L-Alanyl-tRNA(Ala) + 11 L-Arginyl-tRNA(Arg) + 7 L-Asparaginyl-tRNA(Asn) + 5 L-Cysteinyl-tRNA(Cys) + 7 L-Glutaminyl-tRNA(Gln) + 15 Glycyl-tRNA(Gly) + 3 L-Histidyl-tRNA(His) + 14 L-Isoleucyl-tRNA(Ile) + 36 L-Leucyl-tRNA(Leu) + 12 L-Lysine-tRNA (Lys) + 5 L-Methionyl-tRNA (Met) + 6 L-Phenylalanyl-tRNA(Phe) + 8 L-Prolyl-tRNA(Pro) + 19 L-Seryl-tRNA(Ser) + 10 L-Threonyl-tRNA(Thr) + 3 L-Tryptophanyl-tRNA(Trp) + 25 L-Valyl-tRNA(Val) + 7 L-Aspartyl-tRNA(Asp) + 8 L-Glutamyl-tRNA(Glu) => 866 H+ + 866 Phosphate + 433 ADP + 433 GDP + 8 tRNA(Tyr) + 7 tRNA(Ala) + 11 tRNA(Arg) + 7 tRNA(Asn) + 5 tRNA(Cys) + 7 tRNA(Gln) + 15 tRNA(Gly) + 3 tRNA(His) + 14 tRNA(Ile) + 36 tRNA(Leu) + 12 tRNA(Lys) + 5 tRNA(Met) + 6 tRNA(Phe) + 8 tRNA(Pro) + 19 tRNA(Ser) + 10 tRNA(Thr) + 3 tRNA(Trp) + 25 tRNA(Val) + 7 tRNA(Asp) + 8 tRNA (Glu) + PAS_chr3_0944_peptide  (cytoplasm)

15958. r_PAS_chr3_0949_peptide_translation
   2358 H2O + 1179 ATP + 1179 GTP + 20 L-Tyrosyl-tRNA(Tyr) + 41 L-Alanyl-tRNA(Ala) + 38 L-Arginyl-tRNA(Arg) + 21 L-Asparaginyl-tRNA(Asn) + 7 L-Cysteinyl-tRNA(Cys) + 25 L-Glutaminyl-tRNA(Gln) + 36 Glycyl-tRNA(Gly) + 14 L-Histidyl-tRNA(His) + 32 L-Isoleucyl-tRNA(Ile) + 52 L-Leucyl-tRNA(Leu) + 44 L-Lysine-tRNA (Lys) + 20 L-Methionyl-tRNA (Met) + 30 L-Phenylalanyl-tRNA(Phe) + 31 L-Prolyl-tRNA(Pro) + 15 L-Seryl-tRNA(Ser) + 39 L-Threonyl-tRNA(Thr) + 2 L-Tryptophanyl-tRNA(Trp) + 25 L-Valyl-tRNA(Val) + 42 L-Aspartyl-tRNA(Asp) + 55 L-Glutamyl-tRNA(Glu) => 2358 H+ + 2358 Phosphate + 1179 ADP + 1179 GDP + 20 tRNA(Tyr) + 41 tRNA(Ala) + 38 tRNA(Arg) + 21 tRNA(Asn) + 7 tRNA(Cys) + 25 tRNA(Gln) + 36 tRNA(Gly) + 14 tRNA(His) + 32 tRNA(Ile) + 52 tRNA(Leu) + 44 tRNA(Lys) + 20 tRNA(Met) + 30 tRNA(Phe) + 31 tRNA(Pro) + 15 tRNA(Ser) + 39 tRNA(Thr) + 2 tRNA(Trp) + 25 tRNA(Val) + 42 tRNA(Asp) + 55 tRNA (Glu) + PAS_chr3_0949_peptide  (cytoplasm)

15959. r_PAS_chr3_0951_peptide_translation
   998 H2O + 499 ATP + 499 GTP + 6 L-Tyrosyl-tRNA(Tyr) + 23 L-Alanyl-tRNA(Ala) + 9 L-Arginyl-tRNA(Arg) + 14 L-Asparaginyl-tRNA(Asn) + L-Cysteinyl-tRNA(Cys) + 11 L-Glutaminyl-tRNA(Gln) + 18 Glycyl-tRNA(Gly) + 3 L-Histidyl-tRNA(His) + 17 L-Isoleucyl-tRNA(Ile) + 17 L-Leucyl-tRNA(Leu) + 20 L-Lysine-tRNA (Lys) + 3 L-Methionyl-tRNA (Met) + 10 L-Phenylalanyl-tRNA(Phe) + 8 L-Prolyl-tRNA(Pro) + 13 L-Seryl-tRNA(Ser) + 13 L-Threonyl-tRNA(Thr) + 2 L-Tryptophanyl-tRNA(Trp) + 29 L-Valyl-tRNA(Val) + 16 L-Aspartyl-tRNA(Asp) + 16 L-Glutamyl-tRNA(Glu) => 998 H+ + 998 Phosphate + 499 ADP + 499 GDP + 6 tRNA(Tyr) + 23 tRNA(Ala) + 9 tRNA(Arg) + 14 tRNA(Asn) + tRNA(Cys) + 11 tRNA(Gln) + 18 tRNA(Gly) + 3 tRNA(His) + 17 tRNA(Ile) + 17 tRNA(Leu) + 20 tRNA(Lys) + 3 tRNA(Met) + 10 tRNA(Phe) + 8 tRNA(Pro) + 13 tRNA(Ser) + 13 tRNA(Thr) + 2 tRNA(Trp) + 29 tRNA(Val) + 16 tRNA(Asp) + 16 tRNA (Glu) + PAS_chr3_0951_peptide  (cytoplasm)

15960. r_PAS_chr3_0954_peptide_translation
   1450 H2O + 725 ATP + 725 GTP + 9 L-Tyrosyl-tRNA(Tyr) + 21 L-Alanyl-tRNA(Ala) + 18 L-Arginyl-tRNA(Arg) + 8 L-Asparaginyl-tRNA(Asn) + 4 L-Cysteinyl-tRNA(Cys) + 19 L-Glutaminyl-tRNA(Gln) + 31 Glycyl-tRNA(Gly) + 7 L-Histidyl-tRNA(His) + 26 L-Isoleucyl-tRNA(Ile) + 35 L-Leucyl-tRNA(Leu) + 25 L-Lysine-tRNA (Lys) + 12 L-Methionyl-tRNA (Met) + 21 L-Phenylalanyl-tRNA(Phe) + 20 L-Prolyl-tRNA(Pro) + 17 L-Seryl-tRNA(Ser) + 14 L-Threonyl-tRNA(Thr) + 8 L-Tryptophanyl-tRNA(Trp) + 21 L-Valyl-tRNA(Val) + 22 L-Aspartyl-tRNA(Asp) + 24 L-Glutamyl-tRNA(Glu) => 1450 H+ + 1450 Phosphate + 725 ADP + 725 GDP + 9 tRNA(Tyr) + 21 tRNA(Ala) + 18 tRNA(Arg) + 8 tRNA(Asn) + 4 tRNA(Cys) + 19 tRNA(Gln) + 31 tRNA(Gly) + 7 tRNA(His) + 26 tRNA(Ile) + 35 tRNA(Leu) + 25 tRNA(Lys) + 12 tRNA(Met) + 21 tRNA(Phe) + 20 tRNA(Pro) + 17 tRNA(Ser) + 14 tRNA(Thr) + 8 tRNA(Trp) + 21 tRNA(Val) + 22 tRNA(Asp) + 24 tRNA (Glu) + PAS_chr3_0954_peptide  (cytoplasm)

15961. r_PAS_chr3_0957_peptide_translation
   2066 H2O + 1033 ATP + 1033 GTP + 20 L-Tyrosyl-tRNA(Tyr) + 21 L-Alanyl-tRNA(Ala) + 22 L-Arginyl-tRNA(Arg) + 20 L-Asparaginyl-tRNA(Asn) + 5 L-Cysteinyl-tRNA(Cys) + 16 L-Glutaminyl-tRNA(Gln) + 31 Glycyl-tRNA(Gly) + 15 L-Histidyl-tRNA(His) + 21 L-Isoleucyl-tRNA(Ile) + 57 L-Leucyl-tRNA(Leu) + 38 L-Lysine-tRNA (Lys) + 15 L-Methionyl-tRNA (Met) + 29 L-Phenylalanyl-tRNA(Phe) + 29 L-Prolyl-tRNA(Pro) + 38 L-Seryl-tRNA(Ser) + 33 L-Threonyl-tRNA(Thr) + 10 L-Tryptophanyl-tRNA(Trp) + 37 L-Valyl-tRNA(Val) + 31 L-Aspartyl-tRNA(Asp) + 28 L-Glutamyl-tRNA(Glu) => 2066 H+ + 2066 Phosphate + 1033 ADP + 1033 GDP + 20 tRNA(Tyr) + 21 tRNA(Ala) + 22 tRNA(Arg) + 20 tRNA(Asn) + 5 tRNA(Cys) + 16 tRNA(Gln) + 31 tRNA(Gly) + 15 tRNA(His) + 21 tRNA(Ile) + 57 tRNA(Leu) + 38 tRNA(Lys) + 15 tRNA(Met) + 29 tRNA(Phe) + 29 tRNA(Pro) + 38 tRNA(Ser) + 33 tRNA(Thr) + 10 tRNA(Trp) + 37 tRNA(Val) + 31 tRNA(Asp) + 28 tRNA (Glu) + PAS_chr3_0957_peptide  (cytoplasm)

15962. r_PAS_chr3_0962_peptide_translation
   1950 H2O + 975 ATP + 975 GTP + 15 L-Tyrosyl-tRNA(Tyr) + 34 L-Alanyl-tRNA(Ala) + 17 L-Arginyl-tRNA(Arg) + 18 L-Asparaginyl-tRNA(Asn) + 4 L-Cysteinyl-tRNA(Cys) + 20 L-Glutaminyl-tRNA(Gln) + 35 Glycyl-tRNA(Gly) + 12 L-Histidyl-tRNA(His) + 44 L-Isoleucyl-tRNA(Ile) + 44 L-Leucyl-tRNA(Leu) + 35 L-Lysine-tRNA (Lys) + 11 L-Methionyl-tRNA (Met) + 16 L-Phenylalanyl-tRNA(Phe) + 20 L-Prolyl-tRNA(Pro) + 33 L-Seryl-tRNA(Ser) + 28 L-Threonyl-tRNA(Thr) + 4 L-Tryptophanyl-tRNA(Trp) + 36 L-Valyl-tRNA(Val) + 26 L-Aspartyl-tRNA(Asp) + 35 L-Glutamyl-tRNA(Glu) => 1950 H+ + 1950 Phosphate + 975 ADP + 975 GDP + 15 tRNA(Tyr) + 34 tRNA(Ala) + 17 tRNA(Arg) + 18 tRNA(Asn) + 4 tRNA(Cys) + 20 tRNA(Gln) + 35 tRNA(Gly) + 12 tRNA(His) + 44 tRNA(Ile) + 44 tRNA(Leu) + 35 tRNA(Lys) + 11 tRNA(Met) + 16 tRNA(Phe) + 20 tRNA(Pro) + 33 tRNA(Ser) + 28 tRNA(Thr) + 4 tRNA(Trp) + 36 tRNA(Val) + 26 tRNA(Asp) + 35 tRNA (Glu) + PAS_chr3_0962_peptide  (cytoplasm)

15963. r_PAS_chr3_0965_peptide_translation
   2230 H2O + 1115 ATP + 1115 GTP + 20 L-Tyrosyl-tRNA(Tyr) + 29 L-Alanyl-tRNA(Ala) + 21 L-Arginyl-tRNA(Arg) + 35 L-Asparaginyl-tRNA(Asn) + 9 L-Cysteinyl-tRNA(Cys) + 13 L-Glutaminyl-tRNA(Gln) + 29 Glycyl-tRNA(Gly) + 17 L-Histidyl-tRNA(His) + 39 L-Isoleucyl-tRNA(Ile) + 61 L-Leucyl-tRNA(Leu) + 38 L-Lysine-tRNA (Lys) + 10 L-Methionyl-tRNA (Met) + 23 L-Phenylalanyl-tRNA(Phe) + 23 L-Prolyl-tRNA(Pro) + 45 L-Seryl-tRNA(Ser) + 32 L-Threonyl-tRNA(Thr) + 7 L-Tryptophanyl-tRNA(Trp) + 35 L-Valyl-tRNA(Val) + 36 L-Aspartyl-tRNA(Asp) + 35 L-Glutamyl-tRNA(Glu) => 2230 H+ + 2230 Phosphate + 1115 ADP + 1115 GDP + 20 tRNA(Tyr) + 29 tRNA(Ala) + 21 tRNA(Arg) + 35 tRNA(Asn) + 9 tRNA(Cys) + 13 tRNA(Gln) + 29 tRNA(Gly) + 17 tRNA(His) + 39 tRNA(Ile) + 61 tRNA(Leu) + 38 tRNA(Lys) + 10 tRNA(Met) + 23 tRNA(Phe) + 23 tRNA(Pro) + 45 tRNA(Ser) + 32 tRNA(Thr) + 7 tRNA(Trp) + 35 tRNA(Val) + 36 tRNA(Asp) + 35 tRNA (Glu) + PAS_chr3_0965_peptide  (cytoplasm)

15964. r_PAS_chr3_0975_peptide_translation
   1118 H2O + 559 ATP + 559 GTP + 4 L-Tyrosyl-tRNA(Tyr) + 30 L-Alanyl-tRNA(Ala) + 12 L-Arginyl-tRNA(Arg) + 15 L-Asparaginyl-tRNA(Asn) + 7 L-Cysteinyl-tRNA(Cys) + 10 L-Glutaminyl-tRNA(Gln) + 26 Glycyl-tRNA(Gly) + 4 L-Histidyl-tRNA(His) + 17 L-Isoleucyl-tRNA(Ile) + 22 L-Leucyl-tRNA(Leu) + 19 L-Lysine-tRNA (Lys) + 4 L-Methionyl-tRNA (Met) + 16 L-Phenylalanyl-tRNA(Phe) + 10 L-Prolyl-tRNA(Pro) + 13 L-Seryl-tRNA(Ser) + 13 L-Threonyl-tRNA(Thr) + L-Tryptophanyl-tRNA(Trp) + 29 L-Valyl-tRNA(Val) + 15 L-Aspartyl-tRNA(Asp) + 12 L-Glutamyl-tRNA(Glu) => 1118 H+ + 1118 Phosphate + 559 ADP + 559 GDP + 4 tRNA(Tyr) + 30 tRNA(Ala) + 12 tRNA(Arg) + 15 tRNA(Asn) + 7 tRNA(Cys) + 10 tRNA(Gln) + 26 tRNA(Gly) + 4 tRNA(His) + 17 tRNA(Ile) + 22 tRNA(Leu) + 19 tRNA(Lys) + 4 tRNA(Met) + 16 tRNA(Phe) + 10 tRNA(Pro) + 13 tRNA(Ser) + 13 tRNA(Thr) + tRNA(Trp) + 29 tRNA(Val) + 15 tRNA(Asp) + 12 tRNA (Glu) + PAS_chr3_0975_peptide  (cytoplasm)

15965. r_PAS_chr3_0987_peptide_translation
   1994 H2O + 997 ATP + 997 GTP + 16 L-Tyrosyl-tRNA(Tyr) + 49 L-Alanyl-tRNA(Ala) + 12 L-Arginyl-tRNA(Arg) + 24 L-Asparaginyl-tRNA(Asn) + 9 L-Cysteinyl-tRNA(Cys) + 14 L-Glutaminyl-tRNA(Gln) + 47 Glycyl-tRNA(Gly) + 8 L-Histidyl-tRNA(His) + 33 L-Isoleucyl-tRNA(Ile) + 40 L-Leucyl-tRNA(Leu) + 38 L-Lysine-tRNA (Lys) + 6 L-Methionyl-tRNA (Met) + 25 L-Phenylalanyl-tRNA(Phe) + 21 L-Prolyl-tRNA(Pro) + 20 L-Seryl-tRNA(Ser) + 31 L-Threonyl-tRNA(Thr) + 6 L-Tryptophanyl-tRNA(Trp) + 39 L-Valyl-tRNA(Val) + 25 L-Aspartyl-tRNA(Asp) + 35 L-Glutamyl-tRNA(Glu) => 1994 H+ + 1994 Phosphate + 997 ADP + 997 GDP + 16 tRNA(Tyr) + 49 tRNA(Ala) + 12 tRNA(Arg) + 24 tRNA(Asn) + 9 tRNA(Cys) + 14 tRNA(Gln) + 47 tRNA(Gly) + 8 tRNA(His) + 33 tRNA(Ile) + 40 tRNA(Leu) + 38 tRNA(Lys) + 6 tRNA(Met) + 25 tRNA(Phe) + 21 tRNA(Pro) + 20 tRNA(Ser) + 31 tRNA(Thr) + 6 tRNA(Trp) + 39 tRNA(Val) + 25 tRNA(Asp) + 35 tRNA (Glu) + PAS_chr3_0987_peptide  (cytoplasm)

15966. r_PAS_chr3_0996_peptide_translation
   1198 H2O + 599 ATP + 599 GTP + 12 L-Tyrosyl-tRNA(Tyr) + 11 L-Alanyl-tRNA(Ala) + 16 L-Arginyl-tRNA(Arg) + 9 L-Asparaginyl-tRNA(Asn) + 8 L-Cysteinyl-tRNA(Cys) + 11 L-Glutaminyl-tRNA(Gln) + 22 Glycyl-tRNA(Gly) + 10 L-Histidyl-tRNA(His) + 15 L-Isoleucyl-tRNA(Ile) + 25 L-Leucyl-tRNA(Leu) + 22 L-Lysine-tRNA (Lys) + 12 L-Methionyl-tRNA (Met) + 18 L-Phenylalanyl-tRNA(Phe) + 18 L-Prolyl-tRNA(Pro) + 11 L-Seryl-tRNA(Ser) + 18 L-Threonyl-tRNA(Thr) + 4 L-Tryptophanyl-tRNA(Trp) + 17 L-Valyl-tRNA(Val) + 25 L-Aspartyl-tRNA(Asp) + 15 L-Glutamyl-tRNA(Glu) => 1198 H+ + 1198 Phosphate + 599 ADP + 599 GDP + 12 tRNA(Tyr) + 11 tRNA(Ala) + 16 tRNA(Arg) + 9 tRNA(Asn) + 8 tRNA(Cys) + 11 tRNA(Gln) + 22 tRNA(Gly) + 10 tRNA(His) + 15 tRNA(Ile) + 25 tRNA(Leu) + 22 tRNA(Lys) + 12 tRNA(Met) + 18 tRNA(Phe) + 18 tRNA(Pro) + 11 tRNA(Ser) + 18 tRNA(Thr) + 4 tRNA(Trp) + 17 tRNA(Val) + 25 tRNA(Asp) + 15 tRNA (Glu) + PAS_chr3_0996_peptide  (cytoplasm)

15967. r_PAS_chr3_0999_peptide_translation
   2318 H2O + 1159 ATP + 1159 GTP + 30 L-Tyrosyl-tRNA(Tyr) + 33 L-Alanyl-tRNA(Ala) + 19 L-Arginyl-tRNA(Arg) + 18 L-Asparaginyl-tRNA(Asn) + 7 L-Cysteinyl-tRNA(Cys) + 11 L-Glutaminyl-tRNA(Gln) + 25 Glycyl-tRNA(Gly) + 14 L-Histidyl-tRNA(His) + 45 L-Isoleucyl-tRNA(Ile) + 89 L-Leucyl-tRNA(Leu) + 26 L-Lysine-tRNA (Lys) + 10 L-Methionyl-tRNA (Met) + 53 L-Phenylalanyl-tRNA(Phe) + 27 L-Prolyl-tRNA(Pro) + 52 L-Seryl-tRNA(Ser) + 27 L-Threonyl-tRNA(Thr) + 15 L-Tryptophanyl-tRNA(Trp) + 44 L-Valyl-tRNA(Val) + 19 L-Aspartyl-tRNA(Asp) + 15 L-Glutamyl-tRNA(Glu) => 2318 H+ + 2318 Phosphate + 1159 ADP + 1159 GDP + 30 tRNA(Tyr) + 33 tRNA(Ala) + 19 tRNA(Arg) + 18 tRNA(Asn) + 7 tRNA(Cys) + 11 tRNA(Gln) + 25 tRNA(Gly) + 14 tRNA(His) + 45 tRNA(Ile) + 89 tRNA(Leu) + 26 tRNA(Lys) + 10 tRNA(Met) + 53 tRNA(Phe) + 27 tRNA(Pro) + 52 tRNA(Ser) + 27 tRNA(Thr) + 15 tRNA(Trp) + 44 tRNA(Val) + 19 tRNA(Asp) + 15 tRNA (Glu) + PAS_chr3_0999_peptide  (cytoplasm)

15968. r_PAS_chr3_1002_peptide_translation
   1002 H2O + 501 ATP + 501 GTP + 11 L-Tyrosyl-tRNA(Tyr) + 13 L-Alanyl-tRNA(Ala) + 10 L-Arginyl-tRNA(Arg) + 15 L-Asparaginyl-tRNA(Asn) + 3 L-Cysteinyl-tRNA(Cys) + 8 L-Glutaminyl-tRNA(Gln) + 12 Glycyl-tRNA(Gly) + 9 L-Histidyl-tRNA(His) + 12 L-Isoleucyl-tRNA(Ile) + 31 L-Leucyl-tRNA(Leu) + 16 L-Lysine-tRNA (Lys) + 4 L-Methionyl-tRNA (Met) + 13 L-Phenylalanyl-tRNA(Phe) + 12 L-Prolyl-tRNA(Pro) + 11 L-Seryl-tRNA(Ser) + 8 L-Threonyl-tRNA(Thr) + 4 L-Tryptophanyl-tRNA(Trp) + 17 L-Valyl-tRNA(Val) + 20 L-Aspartyl-tRNA(Asp) + 21 L-Glutamyl-tRNA(Glu) => 1002 H+ + 1002 Phosphate + 501 ADP + 501 GDP + 11 tRNA(Tyr) + 13 tRNA(Ala) + 10 tRNA(Arg) + 15 tRNA(Asn) + 3 tRNA(Cys) + 8 tRNA(Gln) + 12 tRNA(Gly) + 9 tRNA(His) + 12 tRNA(Ile) + 31 tRNA(Leu) + 16 tRNA(Lys) + 4 tRNA(Met) + 13 tRNA(Phe) + 12 tRNA(Pro) + 11 tRNA(Ser) + 8 tRNA(Thr) + 4 tRNA(Trp) + 17 tRNA(Val) + 20 tRNA(Asp) + 21 tRNA (Glu) + PAS_chr3_1002_peptide  (cytoplasm)

15969. r_PAS_chr3_1006_peptide_translation
   1526 H2O + 763 ATP + 763 GTP + 14 L-Tyrosyl-tRNA(Tyr) + 23 L-Alanyl-tRNA(Ala) + 9 L-Arginyl-tRNA(Arg) + 20 L-Asparaginyl-tRNA(Asn) + 5 L-Cysteinyl-tRNA(Cys) + 12 L-Glutaminyl-tRNA(Gln) + 18 Glycyl-tRNA(Gly) + 5 L-Histidyl-tRNA(His) + 23 L-Isoleucyl-tRNA(Ile) + 30 L-Leucyl-tRNA(Leu) + 31 L-Lysine-tRNA (Lys) + 13 L-Methionyl-tRNA (Met) + 18 L-Phenylalanyl-tRNA(Phe) + 11 L-Prolyl-tRNA(Pro) + 35 L-Seryl-tRNA(Ser) + 25 L-Threonyl-tRNA(Thr) + 2 L-Tryptophanyl-tRNA(Trp) + 22 L-Valyl-tRNA(Val) + 32 L-Aspartyl-tRNA(Asp) + 33 L-Glutamyl-tRNA(Glu) => 1526 H+ + 1526 Phosphate + 763 ADP + 763 GDP + 14 tRNA(Tyr) + 23 tRNA(Ala) + 9 tRNA(Arg) + 20 tRNA(Asn) + 5 tRNA(Cys) + 12 tRNA(Gln) + 18 tRNA(Gly) + 5 tRNA(His) + 23 tRNA(Ile) + 30 tRNA(Leu) + 31 tRNA(Lys) + 13 tRNA(Met) + 18 tRNA(Phe) + 11 tRNA(Pro) + 35 tRNA(Ser) + 25 tRNA(Thr) + 2 tRNA(Trp) + 22 tRNA(Val) + 32 tRNA(Asp) + 33 tRNA (Glu) + PAS_chr3_1006_peptide  (cytoplasm)

15970. r_PAS_chr3_1007_peptide_translation
   1350 H2O + 675 ATP + 675 GTP + 12 L-Tyrosyl-tRNA(Tyr) + 14 L-Alanyl-tRNA(Ala) + 14 L-Arginyl-tRNA(Arg) + 20 L-Asparaginyl-tRNA(Asn) + 2 L-Cysteinyl-tRNA(Cys) + 16 L-Glutaminyl-tRNA(Gln) + 19 Glycyl-tRNA(Gly) + 11 L-Histidyl-tRNA(His) + 24 L-Isoleucyl-tRNA(Ile) + 36 L-Leucyl-tRNA(Leu) + 24 L-Lysine-tRNA (Lys) + 12 L-Methionyl-tRNA (Met) + 15 L-Phenylalanyl-tRNA(Phe) + 10 L-Prolyl-tRNA(Pro) + 20 L-Seryl-tRNA(Ser) + 18 L-Threonyl-tRNA(Thr) + 3 L-Tryptophanyl-tRNA(Trp) + 17 L-Valyl-tRNA(Val) + 24 L-Aspartyl-tRNA(Asp) + 26 L-Glutamyl-tRNA(Glu) => 1350 H+ + 1350 Phosphate + 675 ADP + 675 GDP + 12 tRNA(Tyr) + 14 tRNA(Ala) + 14 tRNA(Arg) + 20 tRNA(Asn) + 2 tRNA(Cys) + 16 tRNA(Gln) + 19 tRNA(Gly) + 11 tRNA(His) + 24 tRNA(Ile) + 36 tRNA(Leu) + 24 tRNA(Lys) + 12 tRNA(Met) + 15 tRNA(Phe) + 10 tRNA(Pro) + 20 tRNA(Ser) + 18 tRNA(Thr) + 3 tRNA(Trp) + 17 tRNA(Val) + 24 tRNA(Asp) + 26 tRNA (Glu) + PAS_chr3_1007_peptide  (cytoplasm)

15971. r_PAS_chr3_1011_peptide_translation
   1854 H2O + 927 ATP + 927 GTP + 18 L-Tyrosyl-tRNA(Tyr) + 32 L-Alanyl-tRNA(Ala) + 13 L-Arginyl-tRNA(Arg) + 21 L-Asparaginyl-tRNA(Asn) + 3 L-Cysteinyl-tRNA(Cys) + 17 L-Glutaminyl-tRNA(Gln) + 51 Glycyl-tRNA(Gly) + 10 L-Histidyl-tRNA(His) + 32 L-Isoleucyl-tRNA(Ile) + 35 L-Leucyl-tRNA(Leu) + 41 L-Lysine-tRNA (Lys) + 8 L-Methionyl-tRNA (Met) + 18 L-Phenylalanyl-tRNA(Phe) + 11 L-Prolyl-tRNA(Pro) + 28 L-Seryl-tRNA(Ser) + 24 L-Threonyl-tRNA(Thr) + 4 L-Tryptophanyl-tRNA(Trp) + 45 L-Valyl-tRNA(Val) + 27 L-Aspartyl-tRNA(Asp) + 25 L-Glutamyl-tRNA(Glu) => 1854 H+ + 1854 Phosphate + 927 ADP + 927 GDP + 18 tRNA(Tyr) + 32 tRNA(Ala) + 13 tRNA(Arg) + 21 tRNA(Asn) + 3 tRNA(Cys) + 17 tRNA(Gln) + 51 tRNA(Gly) + 10 tRNA(His) + 32 tRNA(Ile) + 35 tRNA(Leu) + 41 tRNA(Lys) + 8 tRNA(Met) + 18 tRNA(Phe) + 11 tRNA(Pro) + 28 tRNA(Ser) + 24 tRNA(Thr) + 4 tRNA(Trp) + 45 tRNA(Val) + 27 tRNA(Asp) + 25 tRNA (Glu) + PAS_chr3_1011_peptide  (cytoplasm)

15972. r_PAS_chr3_1012_peptide_translation
   1234 H2O + 617 ATP + 617 GTP + 18 L-Tyrosyl-tRNA(Tyr) + 21 L-Alanyl-tRNA(Ala) + 14 L-Arginyl-tRNA(Arg) + 11 L-Asparaginyl-tRNA(Asn) + 5 L-Cysteinyl-tRNA(Cys) + 16 L-Glutaminyl-tRNA(Gln) + 23 Glycyl-tRNA(Gly) + 3 L-Histidyl-tRNA(His) + 29 L-Isoleucyl-tRNA(Ile) + 27 L-Leucyl-tRNA(Leu) + 24 L-Lysine-tRNA (Lys) + 7 L-Methionyl-tRNA (Met) + 10 L-Phenylalanyl-tRNA(Phe) + 10 L-Prolyl-tRNA(Pro) + 21 L-Seryl-tRNA(Ser) + 15 L-Threonyl-tRNA(Thr) + 17 L-Valyl-tRNA(Val) + 13 L-Aspartyl-tRNA(Asp) + 24 L-Glutamyl-tRNA(Glu) => 1234 H+ + 1234 Phosphate + 617 ADP + 617 GDP + 18 tRNA(Tyr) + 21 tRNA(Ala) + 14 tRNA(Arg) + 11 tRNA(Asn) + 5 tRNA(Cys) + 16 tRNA(Gln) + 23 tRNA(Gly) + 3 tRNA(His) + 29 tRNA(Ile) + 27 tRNA(Leu) + 24 tRNA(Lys) + 7 tRNA(Met) + 10 tRNA(Phe) + 10 tRNA(Pro) + 21 tRNA(Ser) + 15 tRNA(Thr) + 17 tRNA(Val) + 13 tRNA(Asp) + 24 tRNA (Glu) + PAS_chr3_1012_peptide  (cytoplasm)

15973. r_PAS_chr3_1021_peptide_translation
   2366 H2O + 1183 ATP + 1183 GTP + 18 L-Tyrosyl-tRNA(Tyr) + 34 L-Alanyl-tRNA(Ala) + 22 L-Arginyl-tRNA(Arg) + 25 L-Asparaginyl-tRNA(Asn) + 6 L-Cysteinyl-tRNA(Cys) + 15 L-Glutaminyl-tRNA(Gln) + 50 Glycyl-tRNA(Gly) + 15 L-Histidyl-tRNA(His) + 34 L-Isoleucyl-tRNA(Ile) + 51 L-Leucyl-tRNA(Leu) + 42 L-Lysine-tRNA (Lys) + 14 L-Methionyl-tRNA (Met) + 19 L-Phenylalanyl-tRNA(Phe) + 32 L-Prolyl-tRNA(Pro) + 48 L-Seryl-tRNA(Ser) + 45 L-Threonyl-tRNA(Thr) + 5 L-Tryptophanyl-tRNA(Trp) + 47 L-Valyl-tRNA(Val) + 37 L-Aspartyl-tRNA(Asp) + 32 L-Glutamyl-tRNA(Glu) => 2366 H+ + 2366 Phosphate + 1183 ADP + 1183 GDP + 18 tRNA(Tyr) + 34 tRNA(Ala) + 22 tRNA(Arg) + 25 tRNA(Asn) + 6 tRNA(Cys) + 15 tRNA(Gln) + 50 tRNA(Gly) + 15 tRNA(His) + 34 tRNA(Ile) + 51 tRNA(Leu) + 42 tRNA(Lys) + 14 tRNA(Met) + 19 tRNA(Phe) + 32 tRNA(Pro) + 48 tRNA(Ser) + 45 tRNA(Thr) + 5 tRNA(Trp) + 47 tRNA(Val) + 37 tRNA(Asp) + 32 tRNA (Glu) + PAS_chr3_1021_peptide  (cytoplasm)